One subsystem of MYb375 (Mvgnu/glyclact), a genome-scale metabolic model of an organism or community that the file does not name: 3 reactions and 2 genes.
The model file names no subsystems; reactions are grouped by the subsystem or pathway that their identifiers have in BiGG, VMH, KEGG or MetaCyc, so a group may be only a fragment of its pathway.

1. Dihydropyrimidinase, EC 3.5.2.2
   5,6-dihydrouracil + H2O => N-Carbamoyl-beta-alanine + H+  (cytosol)
   Genes: NOEGBLFC_02877

2. Beta-ureidopropionase, EC 3.5.1.6
   N-Carbamoyl-beta-alanine + H2O + 2 H+ => Beta-Alanine + CO2 + Ammonium  (cytosol)
   Genes: NOEGBLFC_00556

3. Thymidylate synthase (FAD dependent), EC 2.1.1.148
   DUMP + H+ + 5,10-Methylenetetrahydrofolate + NADPH => DTMP + NADP+ + 5,6,7,8-Tetrahydrofolate  (cytosol)

Subsystem: Pyrimidine metabolism